One subsystem of p_simiae_model_glucose_min (gestrellaa/p_simiae_modeling), a genome-scale metabolic model of an organism or community that the file does not name: 9 reactions and 8 genes.
The model file names no subsystems; reactions are grouped by the subsystem or pathway that their identifiers have in BiGG, VMH, KEGG or MetaCyc, so a group may be only a fragment of its pathway.

reaction | equation | compartment | EC | gene rule | PMID
5-methyltetrahydrofolate:NADP+ oxidoreductase | NADP + 5-Methyltetrahydrofolate ⇌ NADPH + H+ + 5-10-Methylenetetrahydrofolate | cytosol | 1.5.1.20 | gene-AC1VVY_RS27530 | -
5,10-methylenetetrahydrofolate:NADP+ oxidoreductase | NADP + 5-10-Methylenetetrahydrofolate ⇌ NADPH + 5-10-Methenyltetrahydrofolate | cytosol | 1.5.1.5 | gene-AC1VVY_RS18235 | -
5,10-Methenyltetrahydrofolate 5-hydrolase(decyclizing) | H2O + 5-10-Methenyltetrahydrofolate ⇌ H+ + 10-Formyltetrahydrofolate | cytosol | 3.5.4.9 | gene-AC1VVY_RS18235 | -
rxn03005 | 2 H+ + Tetrahydrofolate + N-Formyl-GAR ⇌ H2O + 5-10-Methenyltetrahydrofolate + GAR | cytosol | 2.1.2.2 | gene-AC1VVY_RS21055 | -
S-Aminomethyldihydrolipoylprotein:(6S)-tetrahydrofolate aminomethyltransferase (ammonia-forming) | H2O + 5-10-Methenyltetrahydrofolate ⇌ H+ + 5-Formyltetrahydrofolate | cytosol | 2.1.2.10 | gene-AC1VVY_RS25250 and gene-AC1VVY_RS27215 | -
5-Formyltetrahydrofolate cyclo-ligase (ADP-forming) | ATP + 5-Formyltetrahydrofolate → ADP + Phosphate + 5-10-Methenyltetrahydrofolate | cytosol | 6.3.3.2 | gene-AC1VVY_RS28335 | -
5-methyltetrahydrofolate:NAD+ oxidoreductase | NAD + 5-Methyltetrahydrofolate ⇌ NADH + H+ + 5-10-Methylenetetrahydrofolate | cytosol | 1.5.1.20 | gene-AC1VVY_RS27530 | -
5,6,7,8-Tetrahydrofolate:NADP+ oxidoreductase | NADP + Tetrahydrofolate ⇌ NADPH + H+ + Dihydrofolate | cytosol | 1.5.1.3 | gene-AC1VVY_RS24420 or gene-AC1VVY_RS27925 | -
Dihydrofolate:NADP+ oxidoreductase | NADP + Dihydrofolate ⇌ NADPH + H+ + Folate | cytosol | 1.5.1.3 | gene-AC1VVY_RS24420 or gene-AC1VVY_RS27925 | -

Subsystem: One carbon pool by folate